One subsystem of KBase model GCF_000961095.1, a genome-scale metabolic model of Paenibacillus beijingensis: 3 reactions and 6 genes.
The model file names no subsystems; reactions are grouped by the subsystem or pathway that their identifiers have in BiGG, VMH, KEGG or MetaCyc, so a group may be only a fragment of its pathway.

reaction | equation | compartment | EC | gene rule | PMID
alanine racemase | L-Alanine <-> D-Alanine | cytosol | 5.1.1.1 | VN24_RS03620 and VN24_RS01305 and VN24_RS07185 | -
D-Alanine:2-oxoglutarate aminotransferase | 2-Oxoglutarate + D-Alanine <-> Pyruvate + D-Glutamate | cytosol | 2.6.1.21 | VN24_RS11575 and VN24_RS23485 and VN24_RS06770 | -
D-AlanineD-Alanine ligase (ADP-forming) | ATP + 2 D-Alanine -> ADP + Phosphate + H+ + Ala-Ala | cytosol | 6.3.2.4 | - | -

Subsystem: D-Alanine metabolism